P1_C1 (Mvgnu/glyclact): Fatty acid synthesis
Organism: an organism or community that the file does not name
3 reactions and 1 gene.
The model file names no subsystems; reactions are grouped by the subsystem or pathway that their identifiers have in BiGG, VMH, KEGG or MetaCyc, so a group may be only a fragment of its pathway.

1. Fatty acid biosynthesis (n-C14:1)
   Dodecanoyl-ACP (n-C12:0ACP) + 2 H+ + Malonyl-[acyl-carrier protein] + NADPH → Acyl carrier protein + CO2 + H2O + NADP+ + Cis-tetradec-7-enoyl-[acyl-carrier protein] (n-C14:1)  (cytosol)
   Genes: PJILOCCA_03700
   MetaNetX MNXR99417

2. B-ketoacyl synthetase (octadecanoate), EC 2.3.1.41
   Acetyl-CoA + 23 H+ + 8 Malonyl CoA + 16 NADPH → 8 CO2 + 9 CoA + 7 H2O + 16 NADP+ + Octadecanoate (n-C18:0)  (cytosol)
   Genes: PJILOCCA_03700
   MetaNetX MNXR100911

3. B-ketoacyl synthetase (n-C18:1)
   Acetyl-CoA + 22 H+ + 8 Malonyl CoA + 15 NADPH → 8 CO2 + 9 CoA + 7 H2O + 15 NADP+ + Octadecenoate (n-C18:1)  (cytosol)
   Genes: PJILOCCA_03700
   MetaNetX MNXR100915